A KEGG organism pathway
Organism: Pseudomonas putida ND6 (Prokaryotes > Bacteria > other Gammaproteobacteria > Pseudomonas)
Genes are placed on KEGG's reference pathway by orthology. The organism may not use every step.

Genes
* YSA_02694: single-stranded-DNA-specific exonuclease RecJ [K07462; EC 3.1.-.-]
* YSA_00747: single-stranded DNA-binding protein [K03111]
* YSA_05986: single-stranded DNA-binding protein [K03111]
* YSA_p00092: single-stranded DNA-binding protein [K03111]
* YSA_05065: recombination protein F [K03629]
* YSA_02776: DNA repair protein RecO [K03584]
* YSA_08308: recombination protein RecR [K06187]
* YSA_02513: recombinase A [K03553]
* YSA_05210: DNA polymerase I [K02335; EC 2.7.7.7]
* YSA_07512: Holliday junction DNA helicase RuvA [K03550]
* YSA_07513: Holliday junction DNA helicase RuvB [K03551; EC 5.6.2.4]
* YSA_07510: Holliday junction resolvase [K01159; EC 3.1.21.10]
* YSA_04857: ATP-dependent DNA helicase RecG [K03655; EC 5.6.2.4]
* YSA_03282: exodeoxyribonuclease V subunit beta [K03582; EC 3.1.11.5]
* YSA_03285: exodeoxyribonuclease V subunit gamma [K03583; EC 3.1.11.5]
* YSA_03281: exodeoxyribonuclease V subunit alpha [K03581; EC 3.1.11.5]
* YSA_02557: DNA polymerase III subunit alpha [K02337; EC 2.7.7.7]
* YSA_05063: DNA polymerase III subunit beta [K02338; EC 2.7.7.7]
* YSA_08305: DNA polymerase III subunits gamma and tau [K02343; EC 2.7.7.7]
* YSA_03701: DNA polymerase III subunit delta [K02340; EC 2.7.7.7]
* YSA_01895: DNA polymerase III subunit delta' [K02341; EC 2.7.7.7]
* YSA_03642: DNA polymerase III, epsilon subunit [K02342; EC 2.7.7.7]
* YSA_05719: DNA polymerase III subunit epsilon [K02342; EC 2.7.7.7]
* YSA_08566: DnaQ [K02342; EC 2.7.7.7]
* YSA_07042: DNA polymerase III subunit chi [K02339; EC 2.7.7.7]
* YSA_04313: primosome assembly protein PriA [K04066; EC 5.6.2.4]

Name of this pathway: Homologous recombination - Pseudomonas putida ND6
KEGG pathway ppi03440
Class: Genetic Information Processing > Replication and repair

Homologous recombination (HR) is essential for the accurate repair of DNA double-strand breaks (DSBs), potentially lethal lesions. HR takes place in the late S-G2 phase of the cell cycle and involves the generation of a single-stranded region of DNA, followed by strand invasion, formation of a Holliday junction, DNA synthesis using the intact strand as a template, branch migration and resolution. It is investigated that RecA/Rad51 family proteins play a central role. The breast cancer susceptibility protein Brca2 and the RecQ helicase BLM (Bloom syndrome mutated) are tumor suppressors that maintain genome integrity, at least in part, through HR.
